Primary bile acid biosynthesis in Firmicutes bacterium CAG:341 (metagenomic species pangenome msp_0709)
Subsystem of Gut microbiome atlas model msp_0709, a genome-scale metabolic model of Firmicutes bacterium CAG:341 (metagenomic species pangenome msp_0709). It holds 4 reactions.
The model file names no subsystems; reactions are grouped by the subsystem or pathway that their identifiers have in BiGG, VMH, KEGG or MetaCyc, so a group may be only a fragment of its pathway.

1. Taurocholate amidohydrolase (rxn02015), EC 3.5.1.24
   H2O + Taurocholate <-> Taurine + Cholate  (cytosol)

2. chenodeoxycholoyltaurine amidohydrolase (rxn02796), EC 3.5.1.24, 3.5.1.74
   H2O + Taurochenodeoxycholate <-> Taurine + Chenodiol  (cytosol)

3. Glycochenodeoxycholate amidohydrolase (rxn02795), EC 3.5.1.24
   H2O + Glycochenodeoxycholate <-> Glycine + Chenodiol  (cytosol)

4. Glycocholate amidohydrolase (rxn04068), EC 3.5.1.24
   H2O + Glycocholate <-> Glycine + Cholate  (cytosol)